Bile acid metabolism in Klebsiella pneumoniae subsp pneumoniae KPNIH8
Subsystem of AGORA2 Klebsiella pneumoniae subsp pneumoniae KPNIH8, a genome-scale metabolic model of Klebsiella pneumoniae subsp pneumoniae KPNIH8, version 2.01. It holds 3 reactions and 4 genes.
Reactions are grouped by the subsystem they have in other AGORA2 strains.

reaction | equation | compartment | EC | gene rule | PMID
Glycodeoxycholate hydrolysis by bile salt hydrolase (EC 3.5.1.24), periplasmatic | Glycodeoxycholic Acid + H2O => deoxycholic acid + Glycine + H+ | periplasm | - | - | -
rxn03289 | 3alpha,7alpha,12alpha,24-Tetrahydroxy-5beta-cholestanoyl-CoA + NAD+ <=> 3alpha,7alpha,12alpha-trihydroxy-24-oxo-5beta-cholestan-26-oyl-CoA(4-) + H+ + NADH | cytoplasm | - | KPNIH8_RS06980 or KPNIH8_RS22075 or KPNIH8_RS26700 or WP_071526697.1 | -
Taurodeoxycholate hydrolysis by bile salt hydrolase (EC 3.5.1.24), periplasmatic | H2O + Taurodeoxycholic acid => deoxycholic acid + Taurine | periplasm | - | - | -